Alternate Carbon Metabolism in an organism or community that the file does not name
Subsystem of SRR9220085.asm1 (Gibbons-Lab/2021_microbiome_course_data), a genome-scale metabolic model of an organism or community that the file does not name. It holds 98 reactions and 73 genes.
The model file names no subsystems; reactions are grouped by the subsystem or pathway that their identifiers have in BiGG, VMH, KEGG or MetaCyc, so a group may be only a fragment of its pathway.

1. S-Propane-1,2-diol facilitated transport (12PPDt)
   (S)-Propane-1,2-diol [extracellular space] <=> (S)-Propane-1,2-diol [cytosol]
   Genes: k141_17_36

2. Lacaldehyde reductase (S-propane-1,2-diol forming) (LCARS), EC 1.1.1.77
   H+ + L-Lactaldehyde + Nicotinamide adenine dinucleotide - reduced <=> (S)-Propane-1,2-diol + Nicotinamide adenine dinucleotide  (cytosol)
   Genes: k141_11_382 or k141_11_50 or k141_11_58 or k141_23_36

3. 2-dehydro-3-deoxy-D-arabinonate Aldolase (2DDARAA)
   2-dehydro-3-deoxy-D-arabinonate <=> Glycolaldehyde + Pyruvate  (cytosol)
   Genes: k141_21_21

4. Alpha-amylase (periplasm) (AAMYLpp)
   1,4-alpha-D-glucan => Maltohexaose  (periplasm)
   Genes: k141_23_400

5. Arbutin 6-phosphate glucohydrolase (AB6PGH), EC 3.2.1.86
   Arbutin 6-phosphate + H2O => D-Glucose 6-phosphate + Hydroquinone  (cytosol)
   Genes: k141_5_6

6. Phosphoglucomutase (PGMT), EC 5.4.2.2, 5.4.2.5, 5.4.2.8
   D-Glucose 1-phosphate <=> D-Glucose 6-phosphate  (cytosol)
   Genes: k141_16_10 or k141_21_3 or k141_23_80

7. N-acetylmuramate 6-phosphate hydrolase (ACM6PH), EC 4.2.1.126
   N-acetylmuramate 6-phosphate + H2O => N-Acetyl-D-glucosamine 6-phosphate + D-Lactate  (cytosol)

8. N-acetylglucosamine-6-phosphate deacetylase (AGDC), EC 3.5.1.25
   N-Acetyl-D-glucosamine 6-phosphate + H2O => Acetate + D-Glucosamine 6-phosphate  (cytosol)
   Genes: k141_7_27

9. Glucosamine-6-phosphate deaminase (G6PDA), EC 3.5.99.6
   D-Glucosamine 6-phosphate + H2O => D-Fructose 6-phosphate + Ammonium  (cytosol)
   Genes: k141_7_28

10. D-fructose 6-phosphate phosphatase (F6PP)
   D-Fructose 6-phosphate + H2O => D-Fructose + Phosphate  (cytosol)
   Genes: k141_11_498 or k141_20_21

11. Hexokinase (D-fructose:ATP) (HEX7), EC 2.7.1.1, 2.7.1.4
   ATP + D-Fructose => ADP + D-Fructose 6-phosphate + H+  (cytosol)
   Genes: k141_17_30 or k141_7_30 or k141_7_34

12. Mannose-6-phosphate isomerase (MAN6PI), EC 5.3.1.8
   D-Mannose 6-phosphate <=> D-Fructose 6-phosphate  (cytosol)
   Genes: k141_11_282 or k141_11_324

13. Sorbitol-6-phosphate dehydrogenase (SBTPD), EC 1.1.1.140
   Nicotinamide adenine dinucleotide + D-Sorbitol 6-phosphate <=> D-Fructose 6-phosphate + H+ + Nicotinamide adenine dinucleotide - reduced  (cytosol)

14. Xylose isomerase (XYLI2), EC 5.3.1.5
   D-Glucose <=> D-Fructose  (cytosol)
   Genes: k141_25_47

15. N-acetylmannosamine 6-phosphate epimerase (AMANAPEr), EC 5.1.3.9
   N-Acetyl-D-mannosamine 6-phosphate <=> N-Acetyl-D-glucosamine 6-phosphate  (cytosol)

16. Adenosine hydrolase (ADNUC), EC 3.2.2.1, 3.2.2.7, 3.2.2.8
   Adenosine + H2O => Adenine + D-Ribose  (cytosol)
   Genes: k141_11_59

17. Ribokinase (RBK), EC 2.7.1.15
   ATP + D-Ribose => ADP + H+ + Alpha-D-Ribose 5-phosphate  (cytosol)
   Genes: k141_17_30

18. Phosphopentomutase (PPM), EC 5.4.2.2, 5.4.2.7
   Alpha-D-Ribose 1-phosphate <=> Alpha-D-Ribose 5-phosphate  (cytosol)
   Genes: k141_21_3 or k141_23_80

19. Ribose 5-phosphate phosphatase (R5PP)
   H2O + Alpha-D-Ribose 5-phosphate => Phosphate + D-Ribose  (cytosol)
   Genes: k141_11_498 or k141_20_21

20. Alcohol dehydrogenase (methanol) (ALCD1), EC 1.1.1.244
   Methanol + Nicotinamide adenine dinucleotide <=> Formaldehyde + H+ + Nicotinamide adenine dinucleotide - reduced  (cytosol)
   Genes: k141_11_382 or k141_11_50 or k141_23_36

21. Alcohol dehydrogenase (glycerol) (ALCD19), EC 1.1.1.21, 1.1.1.72
   D-Glyceraldehyde + H+ + Nicotinamide adenine dinucleotide - reduced <=> Glycerol + Nicotinamide adenine dinucleotide  (cytosol)
   Genes: k141_11_382 or k141_11_58 or k141_23_124 or k141_23_36

22. Alcohol dehydrogenase (butanol) (ALCD4), EC 1.1.1.-
   Butanol + Nicotinamide adenine dinucleotide <=> Butanal + H+ + Nicotinamide adenine dinucleotide - reduced  (cytosol)
   Genes: k141_23_124 or k141_23_36

23. Aldehyde dehydrogenase (butanal, NAD) (ALDD4)
   Butanal + H2O + Nicotinamide adenine dinucleotide => Butyrate (n-C4:0) + 2 H+ + Nicotinamide adenine dinucleotide - reduced  (cytosol)

24. Aldehyde dehydrogenase (phenylacetaldehyde, NAD) (ALDD19xr), EC 1.2.1.39, 1.2.1.5
   H2O + Nicotinamide adenine dinucleotide + Phenylacetaldehyde <=> 2 H+ + Nicotinamide adenine dinucleotide - reduced + Phenylacetic acid  (cytosol)

25. N-acetyl-D-mannosamine kinase (AMANK), EC 2.7.1.60
   N-Acetyl-D-mannosamine + ATP => N-Acetyl-D-mannosamine 6-phosphate + ADP + H+  (cytosol)
   Genes: k141_23_7 or k141_25_37 or k141_7_34

26. L-arabinose isomerase (ARAI), EC 5.3.1.4, 5.3.1.5
   L-Arabinose <=> L-Ribulose  (cytosol)
   Genes: k141_17_97

27. L-ribulokinase (L-ribulose) (RBK_L1), EC 2.7.1.16
   ATP + L-Ribulose => ADP + H+ + L-Ribulose 5-phosphate  (cytosol)
   Genes: k141_17_95

28. L-ribulose-phosphate 4-epimerase (RBP4E), EC 5.1.3.4
   L-Ribulose 5-phosphate <=> D-Xylulose 5-phosphate  (cytosol)
   Genes: k141_11_458 or k141_17_96

29. L-ascorbate 6-phosphate lactonase (ASCBPL), EC 3.1.1.-
   L-ascorbate-6-phosphate + H2O => 3-keto-L-gulonate-6-phosphate + H+  (cytosol)

30. 3-keto-L-gulonate 6-phosphate decarboxylase (KG6PDC), EC 4.1.1.85
   3-keto-L-gulonate-6-phosphate + H+ => CO2 + L-Xylulose 5-phosphate  (cytosol)

31. L-xylulose 5-phosphate 3-epimerase (X5PL3E), EC 5.-.-.-, 5.1.3.22
   L-Xylulose 5-phosphate => L-Ribulose 5-phosphate  (cytosol)

32. 6-phospho-beta-glucosidase (BGLA1)
   6-Phospho-beta-D-glucosyl-(1,4)-D-glucose + H2O => D-Glucose 6-phosphate + D-Glucose  (cytosol)
   Genes: k141_5_6

33. 3,5-cyclic-nucleotide phosphodiesterase (CDGUNPD)
   Cyclic diguanosine monophosphate + H2O => 5-Phosphoguanylyl(3->5)guanosine + H+  (cytosol)
   Genes: k141_11_113 or k141_22_44 or k141_23_37

34. Cytidine hydrolase (CYTDH), EC 3.2.2.3, 3.2.2.8
   Cytidine + H2O => Cytosine + D-Ribose  (cytosol)
   Genes: k141_11_59

35. Diacetylchitobiose-6-phosphate hydrolase (DC6PH)
   Diacetylchitobiose-6-phosphate + H2O => N-Acetyl-D-glucosamine 6-phosphate + N-Acetyl-D-glucosamine  (cytosol)

36. 2-dehydro-3-deoxygluconokinase (DDGLK), EC 2.7.1.178, 2.7.1.45
   2-Dehydro-3-deoxy-D-gluconate + ATP => 2-Dehydro-3-deoxy-D-gluconate 6-phosphate + ADP + H+  (cytosol)
   Genes: k141_20_122

37. Dihydroxyacetone phosphotransferase (DHAPT), EC 2.7.1.121
   Dihydroxyacetone + Phosphoenolpyruvate => Dihydroxyacetone phosphate + Pyruvate  (cytosol)
   Genes: k141_23_283

38. L-fuculose 1-phosphate aldolase (FCLPA), EC 4.1.2.17
   L-Fuculose 1-phosphate <=> Dihydroxyacetone phosphate + L-Lactaldehyde  (cytosol)
   Genes: k141_17_96

39. Glycerol-3-phosphate dehydrogenase (NADP) (G3PD2), EC 1.1.1.94
   Glycerol 3-phosphate + Nicotinamide adenine dinucleotide phosphate <=> Dihydroxyacetone phosphate + H+ + Nicotinamide adenine dinucleotide phosphate - reduced  (cytosol)
   Genes: k141_23_265

40. Lacaldehyde reductase (S-propane-1,2-diol forming) (LCARSyi)
   H+ + L-Lactaldehyde + Nicotinamide adenine dinucleotide phosphate - reduced => (S)-Propane-1,2-diol + Nicotinamide adenine dinucleotide phosphate  (cytosol)
   Genes: k141_11_382

41. 2,5-diketo-D-gluconate reductase (DKGLCNR1)
   2,5-diketo-D-gluconate + H+ + Nicotinamide adenine dinucleotide phosphate - reduced => 2-Dehydro-L-gulonate + Nicotinamide adenine dinucleotide phosphate  (cytosol)
   Genes: k141_22_46 or k141_23_225

42. 2-Dehydro-L-gulonate reductase to gluconate (NADH) (2DGULRGx)
   2-Dehydro-L-gulonate + H+ + Nicotinamide adenine dinucleotide - reduced => D-Gluconate + Nicotinamide adenine dinucleotide  (cytosol)

43. 5-keto-D-gluconate 5-reductase (5DKGR)
   D-Gluconate + Nicotinamide adenine dinucleotide <=> 5-Dehydro-D-gluconate + H+ + Nicotinamide adenine dinucleotide - reduced  (cytosol)

44. L-idonate 5-dehydrogenase (IDOND), EC 1.1.1.264, 1.1.1.366
   5-Dehydro-D-gluconate + H+ + Nicotinamide adenine dinucleotide - reduced <=> L-Idonate + Nicotinamide adenine dinucleotide  (cytosol)

45. Gluconokinase (GNK), EC 2.7.1.12
   ATP + D-Gluconate => 6-Phospho-D-gluconate + ADP + H+  (cytosol)
   Genes: k141_17_95 or k141_23_250

46. Phosphogluconate phosphatase (GNP)
   6-Phospho-D-gluconate + H2O => D-Gluconate + Phosphate  (cytosol)
   Genes: k141_16_10

47. Deoxyribokinase (DRBK), EC 2.7.1.15
   ATP + Deoxyribose => 2-Deoxy-D-ribose 5-phosphate + ADP + H+  (cytosol)
   Genes: k141_17_30

48. Deoxyribose-phosphate aldolase (DRPA), EC 4.1.2.4
   2-Deoxy-D-ribose 5-phosphate => Acetaldehyde + Glyceraldehyde 3-phosphate  (cytosol)

49. D-fructose 1-phosphate phosphatase (F1PP)
   D-Fructose 1-phosphate + H2O => D-Fructose + Phosphate  (cytosol)
   Genes: k141_11_498 or k141_20_21

50. Beta-fructofuranosidase (FFSD), EC 3.2.1.26
   H2O + Sucrose 6-phosphate => D-Fructose + D-Glucose 6-phosphate  (cytosol)
   Genes: k141_20_188

51. Glycerol 2-phosphate phosphatase (periplasmic) (G2PPpp), EC 3.1.3.19
   Glycerol 2-phosphate + H2O => Glycerol + Phosphate  (periplasm)
   Genes: k141_16_17

52. A-galactosidase (melibiose) (GALS3), EC 3.2.1.22
   H2O + Melibiose => D-Galactose + D-Glucose  (cytosol)
   Genes: k141_14_10 or k141_16_31 or k141_22_33

53. Galactokinase (GALKr), EC 2.7.1.6
   ATP + D-Galactose <=> ADP + Alpha-D-Galactose 1-phosphate + H+  (cytosol)
   Genes: k141_21_44

54. UDPglucose--hexose-1-phosphate uridylyltransferase (UGLT), EC 2.7.7.12
   Alpha-D-Galactose 1-phosphate + UDPglucose <=> D-Glucose 1-phosphate + UDPgalactose  (cytosol)
   Genes: k141_21_45

55. Maltodextrin phosphorylase (maltopentaose) (MLTP1), EC 2.4.1.1
   Maltopentaose + Phosphate <=> D-Glucose 1-phosphate + Maltotetraose  (cytosol)
   Genes: k141_23_439

56. Maltodextrin phosphorylase (maltohexaose) (MLTP2), EC 2.4.1.1
   Maltohexaose + Phosphate <=> D-Glucose 1-phosphate + Maltopentaose  (cytosol)
   Genes: k141_23_439

57. Maltodextrin phosphorylase (maltoheptaose) (MLTP3), EC 2.4.1.1
   Maltoheptaose + Phosphate <=> D-Glucose 1-phosphate + Maltohexaose  (cytosol)
   Genes: k141_23_439

58. Amylomaltase (maltohexaose) (AMALT4), EC 2.4.1.25
   Maltose + Maltohexaose => D-Glucose + Maltoheptaose  (cytosol)
   Genes: k141_16_32 or k141_23_133

59. Maltodextrin glucosidase (maltoheptaose) (MLTG5), EC 3.2.1.20
   H2O + Maltoheptaose => D-Glucose + Maltohexaose  (cytosol)
   Genes: k141_14_5 or k141_16_31 or k141_22_33

60. Maltodextrin glucosidase (maltohexaose) (MLTG4), EC 3.2.1.20
   H2O + Maltohexaose => D-Glucose + Maltopentaose  (cytosol)
   Genes: k141_14_5 or k141_16_31 or k141_22_33

61. Amylomaltase (maltopentaose) (AMALT3), EC 2.4.1.25
   Maltose + Maltopentaose => D-Glucose + Maltohexaose  (cytosol)
   Genes: k141_16_32 or k141_23_133

62. Maltodextrin glucosidase (maltopentaose) (MLTG3), EC 3.2.1.20, 3.2.1.74
   H2O + Maltopentaose => D-Glucose + Maltotetraose  (cytosol)
   Genes: k141_14_5 or k141_16_31 or k141_22_33

63. Amylomaltase (maltotetraose) (AMALT2), EC 2.4.1.25
   Maltose + Maltotetraose => D-Glucose + Maltopentaose  (cytosol)
   Genes: k141_16_32 or k141_23_133

64. Maltodextrin glucosidase (maltotetraose) (MLTG2)
   H2O + Maltotetraose => D-Glucose + Maltotriose  (cytosol)
   Genes: k141_14_5 or k141_16_31 or k141_22_33

65. Amylomaltase (maltotriose) (AMALT1), EC 2.4.1.25
   Maltose + Maltotriose => D-Glucose + Maltotetraose  (cytosol)
   Genes: k141_16_32 or k141_23_133

66. Maltodextrin glucosidase (maltotriose) (MLTG1), EC 3.2.1.20
   H2O + Maltotriose => D-Glucose + Maltose  (cytosol)
   Genes: k141_14_5 or k141_16_31 or k141_22_33

67. Maltose trehalose isomerase (MTI), EC 5.4.99.16
   Trehalose <=> Maltose  (cytosol)
   Genes: k141_14_5 or k141_16_39 or k141_23_400

68. UDPglucose 4-epimerase (UDPG4E), EC 5.1.3.2
   UDPglucose <=> UDPgalactose  (cytosol)
   Genes: k141_17_12 or k141_23_48

69. Galactitol-1-phosphate dehydrogenase (GLTPD), EC 1.1.1.251
   Galactitol 1-phosphate + Nicotinamide adenine dinucleotide <=> H+ + Nicotinamide adenine dinucleotide - reduced + D-Tagatose 6-phosphate  (cytosol)
   Genes: k141_11_382

70. 3-hydroxyadipyl-CoA dehydrogenase (NAD+) (HADPCOADH3), EC 1.1.1.157, 1.1.1.35
   (3S)-3-Hydroxyadipyl-CoA + Nicotinamide adenine dinucleotide <=> H+ + Nicotinamide adenine dinucleotide - reduced + 3-Oxoadipyl-CoA  (cytosol)
   Genes: k141_11_239

71. Hydroxypyruvate isomerase (HPYRI), EC 5.3.1.22
   Hydroxypyruvate <=> 2-Hydroxy-3-oxopropanoate  (cytosol)

72. Hydroxypyruvate reductase (NADH) (HPYRRx), EC 1.1.1.26, 1.1.1.29, 1.1.1.81
   H+ + Hydroxypyruvate + Nicotinamide adenine dinucleotide - reduced => (R)-Glycerate + Nicotinamide adenine dinucleotide  (cytosol)
   Genes: k141_20_138 or k141_20_143 or k141_23_136

73. Hydroxypyruvate reductase (NADPH) (HPYRRy), EC 1.1.1.79, 1.1.1.81
   H+ + Hydroxypyruvate + Nicotinamide adenine dinucleotide phosphate - reduced => (R)-Glycerate + Nicotinamide adenine dinucleotide phosphate  (cytosol)
   Genes: k141_20_138 or k141_23_136

74. B-galactosidase (LACZ), EC 3.2.1.108, 3.2.1.23
   H2O + Lactose => D-Galactose + D-Glucose  (cytosol)
   Genes: k141_10_1 or k141_11_2 or k141_16_1 or k141_20_229 or k141_20_244

75. B-galactosidase (LACZpp), EC 3.2.1.108, 3.2.1.23
   H2O + Lactose => D-Galactose + D-Glucose  (periplasm)
   Genes: k141_20_233

76. Malate decarboxylating oxidoreductase (decarboxylating) (MALDDH), EC 1.1.1.83
   D-Malate + Nicotinamide adenine dinucleotide => CO2 + Nicotinamide adenine dinucleotide - reduced + Pyruvate  (cytosol)
   Genes: k141_21_53

77. 3-Methylbutanoyl-CoA:(acceptor) 2,3-oxidoreductase (MBCOAi), EC 1.3.8.4, 1.3.8.7, 1.3.99.10
   Flavin adenine dinucleotide oxidized + Isovaleryl-CoA <=> 3-Methylbut-2-enoyl-CoA + Flavin adenine dinucleotide reduced  (cytosol)

78. 2-methylcitrate dehydratase (MCITD), EC 4.2.1.79
   2-Methylcitrate => Cis-2-Methylaconitate + H2O  (cytosol)

79. 2-methylisocitrate dehydratase (MICITDr), EC 4.2.1.99
   Cis-2-Methylaconitate + H2O <=> Methylisocitrate  (cytosol)
   Genes: k141_20_80

80. Methylmalonyl-CoA decarboxylase (MMCD), EC 4.1.1.41, 4.1.1.9
   H+ + (S)-Methylmalonyl-CoA => CO2 + Propanoyl-CoA  (cytosol)
   Genes: k141_23_194

81. Phosphate acetyltransferase (PTA2), EC 2.3.1.222, 2.3.1.8
   Phosphate + Propanoyl-CoA => Coenzyme A + Propanoyl phosphate  (cytosol)
   Genes: k141_11_252

82. Propionate kinase (PPAKr), EC 2.7.2.15
   ADP + Propanoyl phosphate <=> ATP + Propionate (n-C3:0)  (cytosol)
   Genes: k141_11_253

83. 2-Oxobutanoate formate lyase (OBTFL), EC 2.3.1.54
   2-Oxobutanoate + Coenzyme A => Formate + Propanoyl-CoA  (cytosol)
   Genes: k141_20_17 or (k141_20_16 and k141_20_17)

84. Formyl-CoA Transferase (FORCT), EC 2.8.3.16
   Formyl-CoA(4-) + Oxalate <=> Formate + Oxalyl-CoA  (cytosol)
   Genes: k141_17_71

85. Oxalyl-CoA decarboxylase (OXCDC), EC 4.1.1.8
   H+ + Oxalyl-CoA => CO2 + Formyl-CoA(4-)  (cytosol)
   Genes: k141_17_69

86. Phosphoglycolate phosphatase (PGLYCP), EC 3.1.3.18
   2-Phosphoglycolate + H2O => Glycolate + Phosphate  (cytosol)
   Genes: k141_11_498 or k141_16_10

87. Phosphomannomutase (PMANM), EC 5.4.2.8
   D-Mannose 1-phosphate <=> D-Mannose 6-phosphate  (cytosol)
   Genes: k141_11_282 or k141_21_3 or k141_23_80

88. Mannose 6-phosphate phosphatase (MN6PP)
   H2O + D-Mannose 6-phosphate => D-Mannose + Phosphate  (cytosol)
   Genes: k141_20_21

89. Hexokinase (D-mannose:ATP) (HEX4), EC 2.7.1.1, 2.7.1.7
   ATP + D-Mannose => ADP + H+ + D-Mannose 6-phosphate  (cytosol)
   Genes: k141_7_30

90. Propane-1,2-diol:NADP+ 1-oxidoreductase (PPDOy), EC 1.1.1
   H+ + D-Lactaldehyde + Nicotinamide adenine dinucleotide phosphate - reduced => (R)-Propane-1,2-diol + Nicotinamide adenine dinucleotide phosphate  (cytosol)
   Genes: k141_11_382 or k141_22_46

91. Ribose 5-phosphate phosphatase (R5PPpp)
   H2O + Alpha-D-Ribose 5-phosphate => Phosphate + D-Ribose  (periplasm)
   Genes: k141_16_17

92. Ribulose-5-Phosphate Phosphatase (RU5PP)
   H2O + D-Ribulose 5-phosphate => Phosphate + D-Ribulose  (cytosol)
   Genes: k141_11_498

93. Sucrose hydrolyzing enzyme (SUCR), EC 2.4.1.10, 2.4.1.4, 2.4.1.9, 3.2.1.10, 3.2.1.20, 3.2.1.26, 3.2.1.48
   H2O + Sucrose => D-Fructose + D-Glucose  (cytosol)
   Genes: k141_14_5 or k141_20_188

94. Taurine dioxygenase (TAUDO), EC 1.14.11.17
   2-Oxoglutarate + O2 + Taurine => Aminoacetaldehyde + CO2 + H+ + Sulfite + Succinate  (cytosol)

95. Trehalose-6-phosphate hydrolase (TRE6PH), EC 3.2.1.122, 3.2.1.93
   H2O + Alpha,alpha'-Trehalose 6-phosphate => D-Glucose 6-phosphate + D-Glucose  (cytosol)
   Genes: k141_14_5

96. Uridine hydrolase (URIH), EC 3.2.2.3
   H2O + Uridine => D-Ribose + Uracil  (cytosol)
   Genes: k141_11_59

97. Xylose isomerase (XYLI1), EC 5.3.1.5
   D-Xylose <=> D-Xylulose  (cytosol)
   Genes: k141_25_47

98. Xylulokinase (XYLK), EC 2.7.1.17
   ATP + D-Xylulose => ADP + H+ + D-Xylulose 5-phosphate  (cytosol)
   Genes: k141_17_95 or k141_23_8 or k141_25_38

Genes: k141_17_36, k141_21_21, k141_23_400, k141_5_6, k141_11_59, k141_7_27, k141_11_382, k141_11_50, k141_23_36, k141_11_58, k141_23_124, k141_16_32, k141_23_133, k141_23_7, k141_25_37, k141_7_34, k141_17_97, k141_11_113, k141_22_44, k141_23_37, k141_20_122, k141_23_283, k141_22_46, k141_23_225, k141_17_30, k141_11_498, k141_20_21, k141_17_96, k141_20_188, k141_17_71, k141_16_17, k141_23_265, k141_7_28, k141_21_44, k141_14_10, k141_16_31, k141_22_33, k141_17_95, k141_23_250, k141_16_10, k141_11_239, k141_7_30, k141_20_138, k141_20_143, k141_23_136, k141_10_1, k141_11_2, k141_16_1, k141_20_229, k141_20_244, k141_20_233, k141_21_53, k141_11_282, k141_11_324, k141_20_80, k141_14_5, k141_23_439, k141_23_194, k141_16_39, k141_20_17, k141_20_16, k141_17_69, k141_21_3, k141_23_80, k141_11_253, k141_11_252, k141_11_458, k141_17_12, k141_23_48, k141_21_45, k141_25_47, k141_23_8, k141_25_38